Path2Models BMID000000142516: Lysine degradation
Organism: Thermus thermophilus JL-18
7 reactions and 9 genes.
The model assigns no subsystems; reactions are grouped by the KEGG pathway of their KEGG reaction, so a group may be only a fragment of its pathway. Arrows are two-way because the pipeline did not curate directions.

reaction | equation | compartment | EC | gene rule | PMID
(S)-3-Hydroxybutanoyl-CoA:NAD+ oxidoreductase | H(+) + NADH(2-) + acetoacetyl-CoA(4-) ⇌ (S)-3-hydroxybutanoyl-CoA(4-) + NAD(+) | intracellular | 1.1.1.157, 1.1.1.211, 1.1.1.35 | TtJL18_1158 or TtJL18_0785 | -
(S)-3-Hydroxybutanoyl-CoA hydro-lyase | H2O + crotonoyl-CoA(4-) ⇌ (S)-3-hydroxybutanoyl-CoA(4-) | intracellular | 4.2.1.-, 4.2.1.116, 4.2.1.17, 4.2.1.55 | TtJL18_0185 or TtJL18_0613 | -
Acetyl-CoA:acetyl-CoA C-acetyltransferase | CoA + acetoacetyl-CoA(4-) ⇌ 2 acetyl-CoA(4-) | intracellular | 2.3.1.16, 2.3.1.9 | TtJL18_1516 | -
L-2-aminoadipate:2-oxoglutarate aminotransferase | 2-oxoglutarate + L-2-aminoadipate ⇌ 2-oxoadipate(2-) + L-glutamate | intracellular | 2.6.1.39 | TtJL18_1669 | -
2-Oxoadipate:lipoamde 2-oxidoreductase(decarboxylating and acceptor-succinylating) | 2 H(+) + 2-oxoadipate(2-) + Enzyme N6-(lipoyl)lysine ⇌ CO(2) + [Dihydrolipoyllysine-residue succinyltransferase] S-glutaryldihydrolipoyllysine | intracellular | 1.2.4.2 | TtJL18_0100 | -
Glutaryl-CoA:dihydrolipoamide S-succinyltransferase | dihydrolipoylprotein + glutaryl-CoA(5-) ⇌ CoA + [Dihydrolipoyllysine-residue succinyltransferase] S-glutaryldihydrolipoyllysine | intracellular | 2.3.1.61 | TtJL18_0101 | -
Glutaryl-CoA:(acceptor) 2,3-oxidoreductase (decarboxylating) | CO(2) + crotonoyl-CoA(4-) + a reduced electron-transfer flavoprotein ⇌ Electron-transferring flavoprotein + glutaryl-CoA(5-) | intracellular | 1.3.8.6, 1.3.99.7 | TtJL18_1262 | -